698952.3 (emmamglass/bacterialvaginosis_interactions): Cysteine and methionine metabolism
Organism: Gardnerella vaginalis 0288E
15 reactions and 19 genes.
The model file names no subsystems; reactions are grouped by the subsystem or pathway that their identifiers have in BiGG, VMH, KEGG or MetaCyc, so a group may be only a fragment of its pathway.
The model names genes by KEGG entries, such as gvh:HMPREF9231_0845. These are probably homologs, not this organism's own genes.

1. 3-Mercaptolactate:NAD+ oxidoreductase, EC 1.1.1.27
   3-Mercaptolactate + NAD ⇌ Mercaptopyruvate + NADH + H+  (cytosol)
   Genes: gvh:HMPREF9231_0845 or gvg:HMPREF0421_20527

2. CGT, EC 2.6.1.1, 2.6.1.3
   L-Glutamate + Mercaptopyruvate ⇌ 2-Oxoglutarate + L-Cysteine  (cytosol)
   Genes: gvh:HMPREF9231_1230

3. L-Cysteate:2-oxoglutarate aminotransferase, EC 2.6.1.1
   L-Cysteate + 2-Oxoglutarate ⇌ 3-Sulfopyruvate + L-Glutamate  (cytosol)
   Genes: gvh:HMPREF9231_1230

4. 3-Sulfino-L-Alanine:2-Oxoglutarate Aminotransferase, EC 2.6.1.1
   3-Sulfinoalanine + 2-Oxoglutarate ⇌ 3-Sulfinopyruvate + L-Glutamate  (cytosol)
   Genes: gvh:HMPREF9231_1230

5. Serine Acetyltransferase, EC 2.3.1.30
   L-Serine + Acetyl-CoA ⇌ O-Acetyl-L-serine + CoA  (cytosol)
   Genes: mpl:Mpal_1220 or gvg:HMPREF0421_21032

6. Cysteine Synthase, EC 2.5.1.47, 2.5.1.65
   H2S + O-Acetyl-L-serine → Acetate + L-Cysteine  (cytosol)
   Genes: gvg:HMPREF0421_21031 or pfla:Pflav_073950

7. 5'-methylthioadenosine nucleosidase, EC 3.2.2.16, 3.2.2.9
   5-Methylthioadenosine + H2O ⇌ 5-Methylthio-D-ribose + Adenine  (cytosol)
   Genes: gvg:HMPREF0421_20349 or gvh:HMPREF9231_1176

8. S-Adenosyl-L-homocysteine homocysteinylribohydrolase, EC 3.2.2.9
   H2O + S-Adenosyl-homocysteine ⇌ S-Ribosylhomocysteine + Adenine  (cytosol)
   Genes: gvg:HMPREF0421_20349 or gvh:HMPREF9231_1176

9. S-(5-deoxy-D-ribos-5-yl)-L-homocysteine homocysteine-lyase[(4S)-4,5-dihydroxypentan-2,3-dione-forming], EC 4.4.1.21
   S-Ribosylhomocysteine → N-(3-Oxododecanoyl)homoserine lactone + Homocysteine  (cytosol)
   Genes: gvg:HMPREF0421_20913

10. ADENOSYLHOMOCYSTEINASE-RXN, EC 3.3.1.1
   H2O + S-Adenosyl-homocysteine ⇌ Homocysteine + Adenosine  (cytosol)
   Genes: gvg:HMPREF0421_20382

11. 5-Methyltetrahydropteroyltriglutamate---Homocysteine S-Methyltransferase, EC 2.1.1.14
   5-Methyltetrahydropteroyltri-L-glutamate + Homocysteine → Tetrahydropteroyltri-L-glutamate + L-Methionine  (cytosol)
   Genes: gvh:HMPREF9231_0819

12. Methionine Adenosyltransferase, EC 2.5.1.6
   L-Methionine + H2O + ATP → S-Adenosyl-L-methionine + Phosphate + PPi + H+  (cytosol)
   Genes: gvh:HMPREF9231_0802 or geq:CG018_04705

13. DNA (cytosine-5-)-methyltransferase, EC 2.1.1.37
   DNA cytosine + S-Adenosyl-L-methionine ⇌ S-Adenosyl-homocysteine + DNA 5-methylcytosine + H+  (cytosol)
   Genes: scg:SCI_1243 or ank:AnaeK_3948 or blau:DQQ01_14690

14. 5-Methyltetrahydrofolate:L-homocysteine S-methyltransferase, EC 2.1.1.13
   Homocysteine + 5-Methyltetrahydrofolate ⇌ L-Methionine + Tetrahydrofolate  (cytosol)
   Genes: daa:AKL17_2636

15. L-Serine hydro-lyase (deaminating), EC 4.3.1.17
   L-Serine ⇌ Dehydroalanine + H2O  (cytosol)
   Genes: gvg:HMPREF0421_20456